# Terpenoid backbone biosynthesis - Bacillus sp. 275
KEGG pathway bazs00900
Organism: Bacillus sp. 275 (Prokaryotes > Bacteria > Bacilli > Bacillus)
Projected from a reference pathway through KEGG orthologs, so not all of it need apply to this organism.
Class: Metabolism > Metabolism of terpenoids and polyketides

Terpenoids, also known as isoprenoids, are a large class of natural products consisting of isoprene (C5) units. There are two biosynthetic pathways, the mevalonate pathway and the non-mevalonate pathway or the MEP/DOXP pathway, for the terpenoid building blocks: isopentenyl diphosphate (IPP) and dimethylallyl diphosphate (DMAPP). The action of prenyltransferases then generates higher-order building blocks: geranyl diphosphate (GPP), farsenyl diphosphate (FPP), and geranylgeranyl diphosphate (GGPP), which are the precursors of monoterpenoids (C10), sesquiterpenoids (C15), and diterpenoids (C20), respectively. Condensation of these building blocks gives rise to the precursors of sterols (C30) and carotenoids (C40). The MEP/DOXP pathway is absent in higher animals and fungi, but in green plants the MEP/DOXP and mevalonate pathways co-exist in separate cellular compartments. The MEP/DOXP pathway, operating in the plastids, is responsible for the formation of essential oil monoterpenes and linalyl acetate, some sesquiterpenes, diterpenes, and carotenoids and phytol. The mevalonate pathway, operating in the cytosol, gives rise to triterpenes, sterols, and most sesquiterpenes.

C5 isoprenoid biosynthesis, non-mevalonate pathway (module M00096, complete in this genome):
1. D-Glyceraldehyde 3-phosphate + Pyruvate <=> 1-Deoxy-D-xylulose 5-phosphate. Pyruvate + D-Glyceraldehyde 3-phosphate <=> 1-Deoxy-D-xylulose 5-phosphate + CO2 (R05636, EC 2.2.1.7). Catalysed by 1-deoxy-D-xylulose-5-phosphate synthase: BZ167_17795.
2. 1-Deoxy-D-xylulose 5-phosphate => 2-C-Methyl-D-erythritol 4-phosphate. 2-C-Methyl-D-erythritol 4-phosphate + NADP+ <=> 1-Deoxy-D-xylulose 5-phosphate + NADPH + H+ (R05688, EC 1.1.1.267). Catalysed by 1-deoxy-D-xylulose-5-phosphate reductoisomerase: BZ167_01130.
3. 2-C-Methyl-D-erythritol 4-phosphate => 4-(Cytidine 5'-diphospho)-2-C-methyl-D-erythritol. 2-C-Methyl-D-erythritol 4-phosphate + CTP <=> 4-(Cytidine 5'-diphospho)-2-C-methyl-D-erythritol + Diphosphate (R05633, EC 2.7.7.60). Catalysed by 2-C-methyl-D-erythritol 4-phosphate cytidylyltransferase: BZ167_09145.
4. 4-(Cytidine 5'-diphospho)-2-C-methyl-D-erythritol => 2-Phospho-4-(cytidine 5'-diphospho)-2-C-methyl-D-erythritol. 4-(Cytidine 5'-diphospho)-2-C-methyl-D-erythritol + ATP <=> 2-Phospho-4-(cytidine 5'-diphospho)-2-C-methyl-D-erythritol + ADP (R05634, EC 2.7.1.148). Catalysed by 4-diphosphocytidyl-2-C-methyl-D-erythritol kinase: BZ167_09455.
5. 2-Phospho-4-(cytidine 5'-diphospho)-2-C-methyl-D-erythritol => 2-C-Methyl-D-erythritol 2,4-cyclodiphosphate. 2-Phospho-4-(cytidine 5'-diphospho)-2-C-methyl-D-erythritol <=> 2-C-Methyl-D-erythritol 2,4-cyclodiphosphate + CMP (R05637, EC 4.6.1.12). Catalysed by 2-C-methyl-D-erythritol 2,4-cyclodiphosphate synthase: BZ167_09140.
6. 2-C-Methyl-D-erythritol 2,4-cyclodiphosphate => 1-Hydroxy-2-methyl-2-butenyl 4-diphosphate. 2-C-Methyl-D-erythritol 2,4-cyclodiphosphate + 2 Reduced ferredoxin <=> 1-Hydroxy-2-methyl-2-butenyl 4-diphosphate + H2O + 2 Oxidized ferredoxin (R08689, EC 1.17.7.1). Catalysed by (E)-4-hydroxy-3-methylbut-2-enyl-diphosphate synthase: BZ167_17420. Alternatively: 1-Hydroxy-2-methyl-2-butenyl 4-diphosphate + H2O + Oxidized flavodoxin <=> 2-C-Methyl-D-erythritol 2,4-cyclodiphosphate + Reduced flavodoxin (R10859, EC 1.17.7.3). Catalysed by (E)-4-hydroxy-3-methylbut-2-enyl-diphosphate synthase: BZ167_17420.
7. 1-Hydroxy-2-methyl-2-butenyl 4-diphosphate => Isopentenyl diphosphate. 1-Hydroxy-2-methyl-2-butenyl 4-diphosphate + 2 Reduced ferredoxin + 2 H+ <=> Isopentenyl diphosphate + 2 Oxidized ferredoxin + H2O (R05884, EC 1.17.7.4). Catalysed by 4-hydroxy-3-methylbut-2-en-1-yl diphosphate reductase: BZ167_17375.
8. Isopentenyl diphosphate <=> Dimethylallyl diphosphate (R01123, EC 5.3.3.2). Catalysed by isopentenyl-diphosphate Delta-isomerase: BZ167_18595.

C10-C20 isoprenoid biosynthesis, bacteria (module M00364, complete in this genome):
1. Dimethylallyl diphosphate + Isopentenyl diphosphate => Geranyl diphosphate. Dimethylallyl diphosphate + Isopentenyl diphosphate <=> Diphosphate + Geranyl diphosphate (R01658, EC 2.5.1.1). Catalysed by geranylgeranyl diphosphate synthase, type II: BZ167_17790.
2. Geranyl diphosphate + Isopentenyl diphosphate => trans,trans-Farnesyl diphosphate. Geranyl diphosphate + Isopentenyl diphosphate <=> Diphosphate + trans,trans-Farnesyl diphosphate (R02003, EC 2.5.1.10). Catalysed by geranylgeranyl diphosphate synthase, type II: BZ167_17790.
3. trans,trans-Farnesyl diphosphate + Isopentenyl diphosphate => Geranylgeranyl diphosphate. trans,trans-Farnesyl diphosphate + Isopentenyl diphosphate <=> Diphosphate + Geranylgeranyl diphosphate (R02061, EC 2.5.1.29). Catalysed by geranylgeranyl diphosphate synthase, type II: BZ167_17790.

Further reactions:
  Acetyl-CoA <=> Acetoacetyl-CoA. 2 Acetyl-CoA <=> CoA + Acetoacetyl-CoA (R00238, EC 2.3.1.9). Catalysed by acetyl-CoA C-acetyltransferase: BZ167_04330, BZ167_17875.
  trans-Anhydromevalonate 5-phosphate => Isopentenyl phosphate. trans-Anhydromevalonate 5-phosphate <=> Isopentenyl phosphate + CO2 (R12895, EC 4.1.1.126). Catalysed by flavin prenyltransferase: BZ167_07815.
  1-Hydroxy-2-methyl-2-butenyl 4-diphosphate => Dimethylallyl diphosphate. Dimethylallyl diphosphate + 2 Oxidized ferredoxin + H2O <=> 1-Hydroxy-2-methyl-2-butenyl 4-diphosphate + 2 Reduced ferredoxin + 2 H+ (R08210, EC 1.17.7.4). Catalysed by 4-hydroxy-3-methylbut-2-en-1-yl diphosphate reductase: BZ167_17375.
  trans,trans-Farnesyl diphosphate => di-trans,poly-cis-Undecaprenyl diphosphate. trans,trans-Farnesyl diphosphate + 8 Isopentenyl diphosphate <=> di-trans,poly-cis-Undecaprenyl diphosphate + 8 Diphosphate (R06447, EC 2.5.1.31). Catalysed by undecaprenyl diphosphate synthase: BZ167_01140.
  trans,trans-Farnesyl diphosphate => all-trans-Heptaprenyl diphosphate. trans,trans-Farnesyl diphosphate + 4 Isopentenyl diphosphate <=> all-trans-Heptaprenyl diphosphate + 4 Diphosphate (R09247, EC 2.5.1.30). Catalysed by heptaprenyl diphosphate synthase component 1: BZ167_18650; heptaprenyl diphosphate synthase component 2: BZ167_18660.

Modules complete in this genome:
  C10-C20 isoprenoid biosynthesis, bacteria (M00364)
  C5 isoprenoid biosynthesis, non-mevalonate pathway (M00096)
